L-tryptophan degradation IV (via indole-3-lactate) in Brevundimonas naejangsanensis
Subsystem of Brevundimonas-naejangsanensis (paromita98/RECONSTRUCTION-OF-GENOME-SCALE-METABOLIC-MODEL), a genome-scale metabolic model of Brevundimonas naejangsanensis. It holds 9 reactions and 1 gene.

reaction | equation | compartment | EC | gene rule | PMID
L-Tryptophan:2-oxoglutarate aminotransferase | 2-Oxoglutarate + L-Tryptophan <-> L-Glutamate + Indolepyruvate | cytosol | 2.6.1.1, 2.6.1.57, 2.6.1.27 | NZ_CP032707_1_2413705_2412515 | -
5-Hydroxy-L-tryptophan:2-oxoglutarate aminotransferase | 2-Oxoglutarate + 5-Hydroxy-L-tryptophan <-> L-Glutamate + 5-Hydroxyindolepyruvate | cytosol | 2.6.1.1, 2.6.1.57, 2.6.1.27 | NZ_CP032707_1_2413705_2412515 | -
Indolelactate:NAD+ oxidoreductase | NAD + Indolelactate <-> H+ + NADH + Indolepyruvate | cytosol | 1.1.1.110, 1.1.1.222 | - | -
Phenyllactate:NAD+ oxidoreductase | NAD + PLCT <-> H+ + NADH + Phenylpyruvate | cytosol | 1.1.1.110, 1.1.1.222 | - | -
Phenyllactate:NADP+ oxidoreductase | NADP + PLCT <-> H+ + NADPH + Phenylpyruvate | cytosol | 1.1.1.110, 1.1.1.222 | - | -
4-hydroxyphenyllactate:NAD+ oxidoreductase | NAD + HPL <-> H+ + NADH + p-hydroxyphenylpyruvate | cytosol | 1.1.1.110, 1.1.1.222 | - | -
(R)-3-(4-hydroxyphenyl)lactate:NAD+ 2-oxidoreductase | NAD + (R)-3-(4-Hydroxyphenyl)lactate <-> H+ + NADH + p-hydroxyphenylpyruvate | cytosol | 1.1.1.110, 1.1.1.222 | - | -
4-Hydroxyphenyllactate:NADP+ oxidoreductase | NADP + HPL <-> H+ + NADPH + p-hydroxyphenylpyruvate | cytosol | 1.1.1.110, 1.1.1.222 | - | -
(R)-3-(4-hydroxyphenyl)lactate:NADP+ 2-oxidoreductase | NADP + (R)-3-(4-Hydroxyphenyl)lactate <-> H+ + NADPH + p-hydroxyphenylpyruvate | cytosol | 1.1.1.110, 1.1.1.222 | - | -